Pyrimidine metabolism in Pseudomonas aeruginosa
Subsystem of Pseudomonas_aeruginosa_BLD18_SEED_model (liaochen1988/Source_code_for_Pseudomonas_Metabolomics_Paper), a genome-scale metabolic model of Pseudomonas aeruginosa. It holds 39 reactions and 39 genes.
The model file names no subsystems; reactions are grouped by the subsystem or pathway that their identifiers have in BiGG, VMH, KEGG or MetaCyc, so a group may be only a fragment of its pathway.

1. ATP:CMP phosphotransferase, EC 2.7.4.14, 2.7.4.25
   ATP + CMP + H+ <=> ADP + CDP  (cytosol_0)
   Genes: fig|287.6643.peg.1950

2. 2'-Deoxycytidine diphosphate:oxidized-thioredoxin 2'-oxidoreductase, EC 1.17.4.1
   CDP + trdrd => H2O + dCDP + trdox  (cytosol_0)
   Genes: fig|287.6643.peg.4603 or fig|287.6643.peg.4602

3. ATP dCDP phosphotransferase, EC 2.7.4.6
   ATP + dCDP <=> ADP + dCTP  (cytosol_0)
   Genes: fig|287.6643.peg.1251

4. dCTP aminohydrolase, EC 3.5.4.13
   H2O + H+ + dCTP => NH3 + dUTP  (cytosol_0)
   Genes: fig|287.6643.peg.1614

5. ATP dUDP phosphotransferase, EC 2.7.4.6
   ATP + dUDP <=> ADP + dUTP  (cytosol_0)
   Genes: fig|287.6643.peg.1251

6. dUTP nucleotidohydrolase, EC 3.6.1.19, 3.6.1.23
   H2O + dUTP => PPi + 2 H+ + dUMP  (cytosol_0)
   Genes: fig|287.6643.peg.6364 or fig|287.6643.peg.3665

7. ATP dUMP phosphotransferase, EC 2.7.4.4, 2.7.4.9
   ATP + H+ + dUMP <=> ADP + dUDP  (cytosol_0)
   Genes: fig|287.6643.peg.1433 or fig|287.6643.peg.6379

8. 5,10-Methylenetetrahydrofolate:dUMP C-methyltransferase, EC 2.1.1.45
   5-10-Methylenetetrahydrofolate + dUMP => dTMP + Dihydrofolate  (cytosol_0)
   Genes: fig|287.6643.peg.404

9. ATP:dTMP phosphotransferase, EC 2.7.4.12, 2.7.4.13, 2.7.4.9
   ATP + H+ + dTMP <=> ADP + dTDP  (cytosol_0)
   Genes: fig|287.6643.peg.2196

10. ATP dTDP phosphotransferase, EC 2.7.4.6
   ATP + dTDP <=> ADP + TTP  (cytosol_0)
   Genes: fig|287.6643.peg.1251

11. ATP dCMP phosphotransferase, EC 2.7.4.14, 2.7.4.25
   ATP + H+ + dCMP <=> ADP + dCDP  (cytosol_0)
   Genes: fig|287.6643.peg.1950

12. NADPH oxidized thioredoxin oxidoreductase, EC 1.6.4.5, 1.8.1.9
   NADPH + H+ + trdox <=> NADP + trdrd  (cytosol_0)
   Genes: fig|287.6643.peg.852 or fig|287.6643.peg.2734 or fig|287.6643.peg.4930

13. 2 Deoxyuridine 5 triphosphate oxydized thioredoxin 2 oxidoreductase, EC 1.17.4.2
   CTP + trdrd => H2O + dCTP + trdox  (cytosol_0)
   Genes: fig|287.6643.peg.3704

14. 2 Deoxyuridine 5 triphosphate oxydized thioredoxin 2 oxidoreductase, EC 1.17.4.2
   UTP + trdrd => H2O + dUTP + trdox  (cytosol_0)
   Genes: fig|287.6643.peg.3704

15. 2 Deoxyuridine 5 diphosphate oxidized thioredoxin 2 oxidoreductase, EC 1.17.4.1
   UDP + trdrd => H2O + dUDP + trdox  (cytosol_0)
   Genes: fig|287.6643.peg.4603 or fig|287.6643.peg.4602

16. ATP CDP phosphotransferase, EC 2.7.4.6
   ATP + CDP <=> ADP + CTP  (cytosol_0)
   Genes: fig|287.6643.peg.1251

17. UTP:ammonia ligase(ADP-forming), EC 6.3.4.2
   ATP + NH3 + UTP <=> ADP + Phosphate + CTP + 2 H+  (cytosol_0)
   Genes: fig|287.6643.peg.1450 or fig|287.6643.peg.1570

18. CTP aminohydrolase, EC 3.5.4.13
   H2O + CTP + H+ => NH3 + UTP  (cytosol_0)
   Genes: fig|287.6643.peg.1614

19. UTP L glutamine amido ligase ADP forming, EC 6.3.4.2
   H2O + ATP + L-Glutamine + UTP => ADP + Phosphate + L-Glutamate + CTP + 2 H+  (cytosol_0)
   Genes: fig|287.6643.peg.1450 or fig|287.6643.peg.1570

20. ATP UDP phosphotransferase, EC 2.7.4.6
   ATP + UDP <=> ADP + UTP  (cytosol_0)
   Genes: fig|287.6643.peg.1251

21. Cytosine aminohydrolase, EC 3.5.4.1
   H2O + H+ + Cytosine => NH3 + Uracil  (cytosol_0)
   Genes: fig|287.6643.peg.502

22. UMP diphosphate phospho alpha D ribosyltransferase, EC 2.4.2.9
   Uracil + PRPP => PPi + H+ + UMP  (cytosol_0)
   Genes: fig|287.6643.peg.5545 and fig|287.6643.peg.467

23. ATP UMP phosphotransferase, EC 2.7.4.14, 2.7.4.22, 2.7.4.4
   ATP + H+ + UMP <=> ADP + UDP  (cytosol_0)
   Genes: fig|287.6643.peg.1433 or fig|287.6643.peg.1401 or fig|287.6643.peg.6379

24. (S)-Dihydroorotate amidohydrolase, EC 3.5.2.3
   H2O + S-Dihydroorotate <=> H+ + N-Carbamoyl-L-aspartate  (cytosol_0)
   Genes: (fig|287.6643.peg.6593 or fig|287.6643.peg.465 or fig|287.6643.peg.1568) or fig|287.6643.peg.6024

25. ITP:cytidine 5'-phosphotransferase, EC 2.7.1.48
   ITP + Cytidine <=> CMP + H+ + IDP  (cytosol_0)
   Genes: fig|287.6643.peg.1950

26. thymidine phosphate deoxy alpha D ribosyltransferase, EC 2.4.2.2, 2.4.2.4
   Phosphate + Thymidine <=> Thymine + deoxyribose-1-phosphate  (cytosol_0)
   Genes: fig|287.6643.peg.2381 or fig|287.6643.peg.5408

27. 5-Methylcytosine aminohydrolase, EC 3.5.4.1
   H2O + H+ + 5-Methylcytosine => NH3 + Thymine  (cytosol_0)
   Genes: fig|287.6643.peg.502

28. P1 P4 bis5 uridyl tetraphosphate uridylohydrolase, EC 3.6.1.17
   H2O + UppppU => UTP + H+ + UMP  (cytosol_0)
   Genes: fig|287.6643.peg.4448 or fig|287.6643.peg.1810 or fig|287.6643.peg.727

29. hydrogen carbonate L glutamine amido ligase ADP forming carbamate phosphorylating, EC 6.3.5.5
   H2O + 2 ATP + L-Glutamine + H2CO3 => 2 ADP + Phosphate + L-Glutamate + 2 H+ + Carbamoylphosphate  (cytosol_0)
   Genes: fig|287.6643.peg.5671 and fig|287.6643.peg.5673

30. Carbamoyl-phosphate:L-aspartate carbamoyltransferase, EC 2.1.3.2
   L-Aspartate + Carbamoylphosphate => Phosphate + H+ + N-Carbamoyl-L-aspartate  (cytosol_0)
   Genes: fig|287.6643.peg.466

31. Deoxycytidine aminohydrolase, EC 3.5.4.14, 3.5.4.5
   H2O + H+ + Deoxycytidine => NH3 + Deoxyuridine  (cytosol_0)
   Genes: fig|287.6643.peg.3935

32. 5,6-Dihydrouracil amidohydrolase, EC 3.5.2.2
   H2O + Hydrouracil => H+ + 3-Ureidopropanoate  (cytosol_0)
   Genes: fig|287.6643.peg.507

33. N-Carbamoyl-beta-alanine amidohydrolase, EC 3.5.1.6
   H2O + 2 H+ + 3-Ureidopropanoate => CO2 + NH3 + beta-Alanine  (cytosol_0)
   Genes: fig|287.6643.peg.511

34. Cytidine aminohydrolase, EC 3.5.4.5
   H2O + H+ + Cytidine => NH3 + Uridine  (cytosol_0)
   Genes: fig|287.6643.peg.3935

35. 5,6-Dihydrothymine amidohydrolase, EC 3.5.2.2
   H2O + Dihydrothymine => H+ + 3-Ureidoisobutyrate  (cytosol_0)
   Genes: fig|287.6643.peg.507

36. 3-Ureidoisobutyrate amidohydrolase, EC 3.5.1.6
   H2O + 2 H+ + 3-Ureidoisobutyrate => CO2 + NH3 + 3-Aminoisobutanoate  (cytosol_0)
   Genes: fig|287.6643.peg.511

37. S dihydroorotate NAD oxidoreductase, EC 1.3.1.14, 1.3.3.2
   NAD + S-Dihydroorotate => NADH + Orotate + H+  (cytosol_0)
   Genes: unknown gene

38. Orotidine 5 phosphate diphosphate phospho alpha D ribosyl transferase, EC 2.4.2.10
   PRPP + Orotate => PPi + H+ + Orotidylic acid  (cytosol_0)
   Genes: fig|287.6643.peg.6374 or fig|287.6643.peg.1998

39. orotidine 5 phosphate carboxy lyase UMP forming, EC 4.1.1.23
   H+ + Orotidylic acid => CO2 + UMP  (cytosol_0)
   Genes: fig|287.6643.peg.2286

Genes: fig|287.6643.peg.1950, fig|287.6643.peg.1251, fig|287.6643.peg.511, fig|287.6643.peg.3704, fig|287.6643.peg.2286, fig|287.6643.peg.502, fig|287.6643.peg.6374, fig|287.6643.peg.1998, fig|287.6643.peg.6593, fig|287.6643.peg.465, fig|287.6643.peg.1568, fig|287.6643.peg.6024, fig|287.6643.peg.2381, fig|287.6643.peg.5408, fig|287.6643.peg.5545, fig|287.6643.peg.467, fig|287.6643.peg.1450, fig|287.6643.peg.1570, fig|287.6643.peg.466, fig|287.6643.peg.4448, fig|287.6643.peg.1810, fig|287.6643.peg.727, fig|287.6643.peg.1614, fig|287.6643.peg.5671, fig|287.6643.peg.5673, fig|287.6643.peg.1433, fig|287.6643.peg.6379, fig|287.6643.peg.3935, fig|287.6643.peg.507, fig|287.6643.peg.4603, fig|287.6643.peg.4602, fig|287.6643.peg.1401, fig|287.6643.peg.6364, fig|287.6643.peg.3665, fig|287.6643.peg.2196, fig|287.6643.peg.852, fig|287.6643.peg.2734, fig|287.6643.peg.4930, fig|287.6643.peg.404